Fructose and mannose metabolism in Gardnerella vaginalis HMP9231
Subsystem of 1009464.3 (emmamglass/PATHGENN), a genome-scale metabolic model of Gardnerella vaginalis HMP9231. It holds 7 reactions and 7 genes.
The model file names no subsystems; reactions are grouped by the subsystem or pathway that their identifiers have in BiGG, VMH, KEGG or MetaCyc, so a group may be only a fragment of its pathway.
The model names genes by KEGG entries, such as gvg:HMPREF0421_20694. These are probably homologs, not this organism's own genes.

- L-Fucose + NAD <-> L-Fucono-1,5-lactone + NADH + H+ in the cytosol. L-fucose:NAD+ 1-oxidoreductase (EC 1.1.1.122), encoded by gvg:HMPREF0421_20694.
- L-Fuculose1-phosphate <-> L-Lactaldehyde + Glycerone-phosphate in the cytosol. L-Fuculose-1-Phosphate Lactaldehyde-Lyase (EC 4.1.2.17), encoded by rpne:NCTC8284_00979.
- D-fructose-1-phosphate <-> D-Glyceraldehyde + Glycerone-phosphate in the cytosol. D-Fructose 1-phosphate D-glyceraldehyde-3-phosphate-lyase (EC 4.1.2.13), encoded by gvh:HMPREF9231_1338.
- D-Mannose1-phosphate <-> D-mannose-6-phosphate in the cytosol. D-Mannose 6-phosphate 1,6-phosphomutase (EC 5.4.2.8), encoded by hea:HL652_03140.
- ATP + D-Fructose <-> ADP + H+ + 6-O-phosphonato-beta-D-fructofuranose in the cytosol. ATP:D-fructose 6-phosphotransferase (EC 2.7.1.1, 2.7.1.4), encoded by gvh:HMPREF9231_0350.
- GTP + D-Mannose1-phosphate -> GDP-mannose + PPi in the cytosol. Mannose-1-Phosphate Guanylyltransferase (EC 2.7.7.13), encoded by ful:C4N20_04100.
- L-Fuconate -> 2-Dehydro-3-deoxy-L-fuconate + H2O in the cytosol. L-Fuconate hydro-lyase (EC 4.2.1.68), encoded by gvh:HMPREF9231_0870.